iCBI665 (TrinhLab/ctherm-gem): genome-scale metabolic model of an organism or community that the file does not name
File iCBI655bigg_cellb_batch.sbml in the GitHub repository TrinhLab/ctherm-gem.

The model has 858 reactions, 790 metabolites and 666 genes. Metabolites by compartment: cytosol_0 736, extracellular space 54.
The model file names no subsystems; reactions are grouped by the subsystem or pathway that their identifiers have in BiGG, VMH, KEGG or MetaCyc, so a group may be only a fragment of its pathway.

Subsystems (reactions, genes):
- Reactions with no subsystem: 194, 224
- Cofactor and Prosthetic Group Biosynthesis: 60, 77
- Nucleotide Salvage Pathway: 60, 26
- Exchange and demand reactions: 56, 0
- Cell Envelope Biosynthesis: 46, 34
- Transport: 38, 57
- Alternate Carbon Metabolism: 26, 31
- Arginine and proline metabolism: 22, 25
- tRNA charging: 20, 21
- Transport, extracellular: 19, 41
- Pyrimidine metabolism: 18, 5
- Purine and Pyrimidine Biosynthesis: 18, 18
- Glycolysis / Gluconeogenesis: 14, 25
- Cysteine Metabolism: 13, 18
- Tyrosine, Tryptophan, and Phenylalanine Metabolism: 13, 20
- Valine, leucine, and isoleucine metabolism: 12, 12
- Methionine Metabolism: 12, 14
- Membrane Lipid Metabolism: 11, 7
- Histidine metabolism: 11, 13
- Threonine and Lysine Metabolism: 8, 10
- Phenylalanine, tyrosine and tryptophan biosynthesis: 8, 12
- Folate Metabolism: 7, 7
- Pyruvate metabolism: 6, 8
- Alanine and Aspartate Metabolism: 6, 14
- NAD Metabolism: 5, 5
- Citric Acid Cycle: 5, 6
- Glycine, serine and threonine metabolism: 5, 5
- One carbon pool by folate: 5, 4
- Pentose phosphate pathway: 5, 7
- Valine, leucine and isoleucine biosynthesis: 5, 4
- Complex Alcohol Metabolism: 5, 2
- Glutamate metabolism: 4, 14
- Glycine and Serine Metabolism: 4, 5
- Aminosugar metabolism: 4, 8
- Fructose and mannose metabolism: 4, 7
- Folate biosynthesis: 4, 3
- Amino Acid Metabolism: 4, 6
- Valine, leucine and isoleucine degradation: 4, 3
- Peptidoglycan Metabolism: 4, 3
- Biosynthesis of steroids: 4, 5
- Nucleotides: 3, 4
- Purine metabolism: 3, 4
- Pantothenate and CoA biosynthesis: 3, 2
- Anaplerotic Reactions: 2, 2
- Aminosugars metabolism: 2, 2
- Central Metabolism: 2, 4
- Thiamine metabolism: 2, 1
- Propanoate metabolism: 2, 3
- Glycerolipid metabolism: 2, 2
- Oxidative Phosphorylation: 2, 5
- Porphyrin and chlorophyll metabolism: 2, 2
- Lysine biosynthesis: 2, 2
- Vitamins and Cofactor Biosynthesis: 2, 1
- Lipopolysaccharide Biosynthesis / Recycling: 2, 2
- Drug metabolism - other enzymes: 2, 2
- Methanogenesis: 2, 3
- Nicotinate and nicotinamide metabolism: 2, 1
- Glycolysis / Gluconeogenesis;Alanine and aspartate metabolism: 1, 3
- Glutamate metabolism;Nitrogen metabolism: 1, 5
- UREA CYCLE: 1, 7
- Nitrite metabolism: 1, 1
- Glutathione metabolism: 1, 1
- Galactose metabolism: 1, 1
- Nucleotide Metabolism: 1, 1
- Alanine, aspartate and glutamate metabolism: 1, 1
- Glyoxylate Metabolism: 1, 1
- Amino sugar and nucleotide sugar metabolism: 1, 1
- Glycerophospholipid metabolism: 1, 1
- Sulfur metabolism: 1, 2
- Cellulose Metabolism: 1, 1
- Methionine and cysteine metabolism: 1, 2
- N-Glycan biosynthesis: 1, 3
- Methylglyoxal Metabolism: 1, 1
- Biotin metabolism: 1, 1
- Butanoate metabolism: 1, 1
- Fatty acid activation: 1, 1
- Phenylalanine metabolism: 1, 1
- Glycine, serine and threonine metabolism;Lysine biosynthesis: 1, 2
- Murein Biosynthesis: 1, 2
- Pyrimidine Biosynthesis: 1, 2
- Pentose and glucuronate interconversions: 1, 2
- Urea cycle and metabolism of amino groups: 1, 1
- Energy Metabolism: 1, 1
- Cholesterol metabolism: 1, 1
- Tryptophan metabolism: 1, 1
- Urea cycle/amino group metabolism: 1, 1
- Carbohydrate Metabolism: 1, 1
- Cofactor and Prosthetic Group Biosynthesis, Pantothenate and CoA Biosynthesis: 1, 1
- Purine metabolism (De novo): 1, 1
- CoA Biosynthesis: 1, 1
- Tetrahydrobiopterin: 1, 1
- gallate degradation II: 1, 3
- Fatty acid biosynthesis: 1, 1
- Riboflavin metabolism: 1, 1
- Tyrosine metabolism: 1, 1
- Cyanoamino acid metabolism: 1, 3
- Stilbene, coumarine and lignin biosynthesis: 1, 3
- Respiration: 1, 3
- Cofactor biosynthesis: Vitamin B6: 1, 1
- Limonene and pinene degradation: 1, 1
- Vitamin B12 metabolism: 1, 1
- Fatty acid synthesis: 1, 2
- Nucleotide sugar metabolism: 1, 1
- Aromatic Compounds Degradation, Phenylacetyl CoA Catabolom: 1, 1
- Starch and sucrose metabolism: 1, 1
- Biosynthesis of unsaturated fatty acids: 1, 1
- Teichoic acid biosynthesis: 1, 1
- Biomass and maintenance functions: 1, 1
- Transport of unknown mechanism: 1, 1

Biomass reaction CustomReaction: 0.237769 L Alanine + 0.0116338 AMP + 0.137319 L Arginine + 0.215131 L Asparagine + 0.221707 L Aspartate + 34.8421 ATP + 0.00430976 Ca2 plus + 0.000647759 CDP + 0.00255649 CMP + 0.00965328 d12dg_BS + 0.00315542 gtca1-45_BS + 0.00364539 gtca2-45_BS + 0.000597932 lipo1-24_BS + 0.000534152 lipo2-24_BS + 0.00158917 lipo3-24_BS + 0.00128356 lipo4-24_BS + 0.0889985 peptido_BS + 0.04915 Phosphatidylethanolamine + 0.00579994 t12dg_BS + 0.00272424 tcam + 0.0154466 Phosphatidylglycerol + 0.00748744 Glcbeta1->3acyl2Gro + 0.00190009 3-Phosphatidyl-1'-(3'-O-L-lysyl)glycerol + 0.000398621 Cardiolipin + 0.0239915 CTP + 0.0373851 L Cysteine + 0.0151826 dATP + 0.00836405 dCTP + 0.00836405 dGTP + 0.0151826 TTP + 0.00463364 fe3 + 0.000492297 GDP + 0.089168 L Glutamine + 0.24295 L Glutamate + 0.258278 Glycine + 0.00131711 GMP + 0.0235935 GTP + 34.7994 H2O + 0.0506301 L Histidine + 0.269338 L Isoleucine + 0.949831 K plus + 0.283387 L Leucine + 0.255029 L Lysine + 0.0808474 L Methionine + 0.136837 Mg + 0.0403554 NAD + 0.0233193 NADP + 0.000522526 NADPH + 0.143001 L Phenylalanine + 0.158842 L Proline + 0.219245 L Serine + 0.208263 L Threonine + 0.0495062 L Tryptophan + 0.149457 L Tyrosine + 0.0353912 UTP + 0.244798 L Valine => 34.7929 ADP + 11.8013 H plus + 34.78 Phosphate + 0.16168 PPi

Biomass reaction CustomReaction: 0.226982 L Alanine + 0.0116446 AMP + 0.152834 L Arginine + 0.193377 L Asparagine + 0.203566 L Aspartate + 64.6445 ATP + 0.00431379 Ca2 plus + 0.000648365 CDP + 0.00255888 CMP + 0.0096623 d12dg_BS + 0.00315837 gtca1-45_BS + 0.0036488 gtca2-45_BS + 0.00059849 lipo1-24_BS + 0.000534652 lipo2-24_BS + 0.00159065 lipo3-24_BS + 0.00128476 lipo4-24_BS + 0.0890817 peptido_BS + 0.0491959 Phosphatidylethanolamine + 0.00580536 t12dg_BS + 0.00272679 tcam + 0.015461 Phosphatidylglycerol + 0.00749443 Glcbeta1->3acyl2Gro + 0.00190187 3-Phosphatidyl-1'-(3'-O-L-lysyl)glycerol + 0.000398994 Cardiolipin + 0.0240139 CTP + 0.041074 L Cysteine + 0.0151968 dATP + 0.00837187 dCTP + 0.00837187 dGTP + 0.0151968 TTP + 0.00463797 fe3 + 0.000492757 GDP + 0.0907475 L Glutamine + 0.267038 L Glutamate + 0.23869 Glycine + 0.00131834 GMP + 0.0236155 GTP + 64.6445 H2O + 0.0505986 L Histidine + 0.297231 L Isoleucine + 0.950719 K plus + 0.304048 L Leucine + 0.283396 L Lysine + 0.0880418 L Methionine + 0.136965 Mg + 0.0403931 NAD + 0.0233411 NADP + 0.000523014 NADPH + 0.149325 L Phenylalanine + 0.1239 L Proline + 0.214473 L Serine + 0.181494 L Threonine + 0.0331727 L Tryptophan + 0.149596 L Tyrosine + 0.0354243 UTP + 0.251075 L Valine => 64.6445 ADP + 64.6445 H plus + 64.6445 Phosphate + 0.161831 PPi